SRR9274813.asm1 (Gibbons-Lab/2021_microbiome_course_data): Secondary transporters
Organism: an organism or community that the file does not name
6 reactions and 4 genes.
The model file names no subsystems; reactions are grouped by the subsystem or pathway that their identifiers have in BiGG, VMH, KEGG or MetaCyc, so a group may be only a fragment of its pathway.

reaction | equation | compartment | EC | gene rule | PMID
CELBt2 | Cellobiose [extracellular space] + H+ [extracellular space] → Cellobiose [cytosol] + H+ [cytosol] | several | - | k141_6_3 | -
GALt2_3 | Beta D-Galactose [extracellular space] + H+ [extracellular space] → Beta D-Galactose [cytosol] + H+ [cytosol] | several | - | k141_6_3 | -
GLCAt2 | Alpha D-glucose [extracellular space] + H+ [extracellular space] → Alpha D-glucose [cytosol] + H+ [cytosol] | several | - | k141_6_3 | -
NAt6 | H+ [extracellular space] + Sodium [extracellular space] → H+ [cytosol] + Sodium [cytosol] | several | - | k141_41_129 | -
SBTt2: D sorbitol transport in via proton symport | H+ [extracellular space] + D-Sorbitol [extracellular space] → H+ [cytosol] + D-Sorbitol [cytosol] | several | - | k141_6_12 or k141_6_3 | -
XANt3 | Uracil [extracellular space] + Xanthine [extracellular space] → Uracil [cytosol] + Xanthine [cytosol] | several | - | k141_50_103 | -